alpha-Linolenic acid metabolism - Riemerella anatipestifer RA-CH-1
KEGG pathway rag00592
Organism: Riemerella anatipestifer RA-CH-1 (Prokaryotes > Bacteria > Bacteroidota > Riemerella)
Derived from the reference map by orthology, which does not show that the pathway is active here.
Class: Metabolism > Lipid metabolism

Reactions
3-Oxo-OPC8-CoA => OPC6-CoA. OPC6-CoA + Acetyl-CoA <=> CoA + 3-Oxo-OPC8-CoA (R07891, EC 2.3.1.16). Catalysed by acetyl-CoA acyltransferase: B739_2062.
3-Oxo-OPC6-CoA => OPC4-CoA. OPC4-CoA + Acetyl-CoA <=> CoA + 3-Oxo-OPC6-CoA (R07895, EC 2.3.1.16). Catalysed by acetyl-CoA acyltransferase: B739_2062.
3-Oxo-OPC4-CoA => (+)-7-Isojasmonic acid CoA. (+)-7-Isojasmonic acid CoA + Acetyl-CoA <=> CoA + 3-Oxo-OPC4-CoA (R07899, EC 2.3.1.16). Catalysed by acetyl-CoA acyltransferase: B739_2062.
